filtered-Reactions.tbl (DriesClose/Validation-PaRMMoSaHN): chitin derivatives degradation
Organism: an organism or community that the file does not name
7 reactions and 4 genes.

- ATP + N-Acetyl-D-glucosamine -> H+ + ADP + N-Acetyl-D-glucosamine 6-phosphate in the cytosol. ATP:N-acetyl-D-glucosamine 6-phosphotransferase (EC 2.7.1.59), encoded by MAHDIM_11645.
- H2O + N-Acetyl-D-glucosamine 6-phosphate -> Acetate + D-Glucosamine phosphate in the cytosol. N-Acetyl-D-glucosamine-6-phosphate amidohydrolase (EC 3.5.1.25, 3.5.1.80), encoded by MAHDIM_07595.
- H2O + N-Acetyl-D-galactosamine 6-phosphate <-> Acetate + D-Galactosamine 6-phosphate in the cytosol. N-Acetyl-D-galactosamine 6-phosphate amidohydrolase (EC 3.5.1.25, 3.5.1.80), encoded by MAHDIM_07595.
- H2O + D-Glucosamine phosphate -> NH3 + D-fructose-6-phosphate in the cytosol. D-glucosamine-6-phosphate aminohydrolase (ketol isomerizing) (EC 3.5.99.6, 5.3.1.10), encoded by MAHDIM_08535.
- H2O + D-Glucosamine phosphate -> NH3 + 6-O-phosphonato-beta-D-fructofuranose in the cytosol. D-glucosamine-6-phosphate aminohydrolase (ketol isomerizing) (EC 3.5.99.6, 5.3.1.10), encoded by MAHDIM_08535.
- N-Acetyl-D-glucosamine 6-phosphate <-> N-Acetyl-D-glucosamine1-phosphate in the cytosol. N-Acetyl-D-glucosamine 1-phosphate 1,6-phosphomutase (EC 5.4.2.3, 2.7.5.2), encoded by MAHDIM_02760.
- ATP + N-Acetyl-beta-D-glucosamine -> H+ + ADP + N-Acetyl-D-glucosamine 6-phosphate in the cytosol. ATP:N-acetyl-D-glucosamine 6-phosphotransferase (EC 2.7.1.59), encoded by MAHDIM_11645.

Genes: MAHDIM_08535, MAHDIM_11645, MAHDIM_07595, MAHDIM_02760